Pathway: Biosynthesis of secondary metabolites - Arsenophonus sp. aPb (part 1 of 2)
KEGG pathway arse01110
Organism: Arsenophonus sp. aPb (Prokaryotes > Bacteria > Enterobacteria > Arsenophonus)
Projected from a reference pathway through KEGG orthologs, so not all of it need apply to this organism.
Only part of this genome's gene assignments is listed here.
Class: Pathway map

Heme biosynthesis, plants and bacteria, glutamate => heme (module M00121, complete in this genome):
(1) L-Glutamate <=> L-Glutamyl-tRNA(Glu). tRNA(Glu) + L-Glutamate + ATP <=> L-Glutamyl-tRNA(Glu) + Diphosphate + AMP (R05578, EC 6.1.1.17). Catalysed by glutamyl-tRNA synthetase: gltX (QE177_09620).
(2) L-Glutamyl-tRNA(Glu) <=> (S)-4-Amino-5-oxopentanoate. L-Glutamyl-tRNA(Glu) + NADPH + H+ <=> (S)-4-Amino-5-oxopentanoate + tRNA(Glu) + NADP+ (R04109, EC 1.2.1.70). Catalysed by glutamyl-tRNA reductase: hemA (QE177_06545).
(3) (S)-4-Amino-5-oxopentanoate <=> 5-Aminolevulinate. Reaction R02272.
(4) 5-Aminolevulinate <=> Porphobilinogen. 2 5-Aminolevulinate <=> Porphobilinogen + 2 H2O (R00036, EC 4.2.1.24). Catalysed by porphobilinogen synthase: hemB (QE177_03370).
(5) Porphobilinogen <=> Hydroxymethylbilane. 4 Porphobilinogen + H2O <=> Hydroxymethylbilane + 4 Ammonia (R00084, EC 2.5.1.61). Catalysed by hydroxymethylbilane synthase: hemC (QE177_00995).
(6) Hydroxymethylbilane <=> Uroporphyrinogen III. Hydroxymethylbilane <=> Uroporphyrinogen III + H2O (R03165, EC 4.2.1.75). Catalysed by uroporphyrinogen-III synthase: hemD (QE177_00990).
(7) Uroporphyrinogen III <=> Coproporphyrinogen III. Uroporphyrinogen III <=> Coproporphyrinogen III + 4 CO2 (R03197, EC 4.1.1.37). Catalysed by uroporphyrinogen decarboxylase: hemE (QE177_13545).
(8) Coproporphyrinogen III <=> Protoporphyrinogen IX. Coproporphyrinogen III + Oxygen <=> Protoporphyrinogen IX + 2 CO2 + 2 H2O (R03220, EC 1.3.3.3). Catalysed by coproporphyrinogen III oxidase: hemF (QE177_09690). Alternatively: Coproporphyrinogen III + 2 S-Adenosyl-L-methionine <=> Protoporphyrinogen IX + 2 CO2 + 2 L-Methionine + 2 5'-Deoxyadenosine (R06895, EC 1.3.98.3). Catalysed by oxygen-independent coproporphyrinogen III oxidase: hemN (QE177_00720).
(9) Protoporphyrinogen IX <=> Protoporphyrin. Protoporphyrinogen IX + 3 Quinone <=> Protoporphyrin + 3 Hydroquinone (R09489, EC 1.3.5.3). Catalysed by menaquinone-dependent protoporphyrinogen oxidase: hemG (QE177_11775).
(10) Protoporphyrin <=> Heme. Protoporphyrin + Fe2+ <=> Heme + 2 H+ (R00310, EC 4.98.1.1). Catalysed by protoporphyrin/coproporphyrin ferrochelatase: hemH (QE177_11090).

Valine/isoleucine biosynthesis, pyruvate => valine / 2-oxobutanoate => isoleucine (module M00019, complete in this genome):
(1) Pyruvate <=> (S)-2-Acetolactate. (S)-2-Acetolactate + CO2 <=> 2 Pyruvate (R00226, EC 2.2.1.6). Catalysed by acetolactate synthase II small subunit: ilvM (QE177_00830).
(2) (S)-2-Acetolactate <=> 3-Hydroxy-3-methyl-2-oxobutanoic acid (R05071, EC 1.1.1.86). Catalysed by ketol-acid reductoisomerase: ilvC (QE177_00855).
(3) 3-Hydroxy-3-methyl-2-oxobutanoic acid <=> (R)-2,3-Dihydroxy-3-methylbutanoate. (R)-2,3-Dihydroxy-3-methylbutanoate + NADP+ <=> 3-Hydroxy-3-methyl-2-oxobutanoic acid + NADPH + H+ (R04440, EC 1.1.1.86). Catalysed by ketol-acid reductoisomerase: ilvC.
Alternative to steps 2-3: (S)-2-Acetolactate => (R)-2,3-Dihydroxy-3-methylbutanoate. (R)-2,3-Dihydroxy-3-methylbutanoate + NADP+ <=> (S)-2-Acetolactate + NADPH + H+ (R04439, EC 1.1.1.86). Catalysed by ketol-acid reductoisomerase: ilvC.
(4) (R)-2,3-Dihydroxy-3-methylbutanoate <=> 3-Methyl-2-oxobutanoic acid. (R)-2,3-Dihydroxy-3-methylbutanoate <=> 3-Methyl-2-oxobutanoic acid + H2O (R04441, EC 4.2.1.9). Catalysed by dihydroxy-acid dehydratase: ilvD (QE177_00840).
(5) 3-Methyl-2-oxobutanoic acid <=> L-Valine. Reaction R01214.
(6) New starting compound: 2-Oxobutanoate <=> (S)-2-Aceto-2-hydroxybutanoate. Pyruvate + 2-Oxobutanoate <=> (S)-2-Aceto-2-hydroxybutanoate + CO2 (R08648, EC 2.2.1.6). Catalysed by acetolactate synthase II small subunit: ilvM.
(7) (S)-2-Aceto-2-hydroxybutanoate <=> (R)-3-Hydroxy-3-methyl-2-oxopentanoate (R05069, EC 1.1.1.86). Catalysed by ketol-acid reductoisomerase: ilvC.
(8) (R)-3-Hydroxy-3-methyl-2-oxopentanoate <=> (R)-2,3-Dihydroxy-3-methylpentanoate. (R)-2,3-Dihydroxy-3-methylpentanoate + NADP+ <=> (R)-3-Hydroxy-3-methyl-2-oxopentanoate + NADPH + H+ (R05068, EC 1.1.1.86). Catalysed by ketol-acid reductoisomerase: ilvC.
(9) (R)-2,3-Dihydroxy-3-methylpentanoate <=> (S)-3-Methyl-2-oxopentanoic acid. (R)-2,3-Dihydroxy-3-methylpentanoate <=> (S)-3-Methyl-2-oxopentanoic acid + H2O (R05070, EC 4.2.1.9). Catalysed by dihydroxy-acid dehydratase: ilvD.
(10) (S)-3-Methyl-2-oxopentanoic acid <=> L-Isoleucine. Reaction R02199.

Ubiquinone biosynthesis, prokaryotes, chorismate (+ polyprenyl-PP) => ubiquinol (module M00117, complete in this genome):
(1) Chorismate <=> 4-Hydroxybenzoate. 4-Hydroxybenzoate + Pyruvate <=> Chorismate (R01302, EC 4.1.3.40). Catalysed by chorismate lyase: ubiC (QE177_13175).
(2) 4-Hydroxybenzoate + all-trans-Polyprenyl diphosphate <=> 4-Hydroxy-3-polyprenylbenzoate. all-trans-Polyprenyl diphosphate + 4-Hydroxybenzoate <=> 4-Hydroxy-3-polyprenylbenzoate + Diphosphate (R05000, EC 2.5.1.39). Catalysed by 4-hydroxybenzoate polyprenyltransferase: ubiA (QE177_13170).
(3) 4-Hydroxy-3-polyprenylbenzoate <=> 2-Polyprenylphenol. Reaction R04985.
(4) 2-Polyprenylphenol <=> 2-Polyprenyl-6-hydroxyphenol. 2-Polyprenylphenol + NADPH + H+ + Oxygen <=> 2-Polyprenyl-6-hydroxyphenol + NADP+ + H2O (R08768, EC 1.14.13.240). Catalysed by 2-polyprenylphenol 6-hydroxylase: ubiI (QE177_10495).
(5) 2-Polyprenyl-6-hydroxyphenol <=> 2-Polyprenyl-6-methoxyphenol. 2-Polyprenyl-6-hydroxyphenol + S-Adenosyl-L-methionine <=> 2-Polyprenyl-6-methoxyphenol + S-Adenosyl-L-homocysteine (R08769, EC 2.1.1.222). Catalysed by 2-polyprenyl-6-hydroxyphenyl methylase / 3-demethylubiquinone-9 3-methyltransferase: ubiG (QE177_09170).
(6) 2-Polyprenyl-6-methoxyphenol <=> 2-Methoxy-6-all-trans-polyprenyl-1,4-benzoquinol. 2-Polyprenyl-6-methoxyphenol + Oxygen <=> 2-Methoxy-6-all-trans-polyprenyl-1,4-benzoquinol + H2O (R12658, EC 1.14.13.-). Catalysed by 2-octaprenyl-6-methoxyphenol hydroxylase: ubiH (QE177_10500).
(7) 2-Methoxy-6-all-trans-polyprenyl-1,4-benzoquinol <=> 5-Methoxy-2-methyl-3-(all-trans-polyprenyl)benzene-1,4-diol. Reaction R09737.
(8) 5-Methoxy-2-methyl-3-(all-trans-polyprenyl)benzene-1,4-diol <=> 3-Demethylubiquinol. 5-Methoxy-2-methyl-3-(all-trans-polyprenyl)benzene-1,4-diol + Reduced acceptor + Oxygen <=> 3-Demethylubiquinol + Acceptor + H2O (R12067, EC 1.14.99.60). Catalysed by 3-demethoxyubiquinol 3-hydroxylase: ubiF (QE177_04195).
(9) 3-Demethylubiquinol <=> Ubiquinol. S-Adenosyl-L-methionine + 3-Demethylubiquinol <=> S-Adenosyl-L-homocysteine + Ubiquinol (R12657, EC 2.1.1.64). Catalysed by 2-polyprenyl-6-hydroxyphenyl methylase / 3-demethylubiquinone-9 3-methyltransferase: ubiG.

Shikimate pathway, phosphoenolpyruvate + erythrose-4P => chorismate (module M00022, complete in this genome):
(1) Phosphoenolpyruvate + D-Erythrose 4-phosphate <=> 2-Dehydro-3-deoxy-D-arabino-heptonate 7-phosphate. Reaction R01826.
(2) 2-Dehydro-3-deoxy-D-arabino-heptonate 7-phosphate <=> 3-Dehydroquinate. 2-Dehydro-3-deoxy-D-arabino-heptonate 7-phosphate <=> 3-Dehydroquinate + Orthophosphate (R03083, EC 4.2.3.4). Catalysed by 3-dehydroquinate synthase: aroB (QE177_00190).
(3) 3-Dehydroquinate <=> 3-Dehydroshikimate. 3-Dehydroquinate <=> 3-Dehydroshikimate + H2O (R03084, EC 4.2.1.10). Catalysed by 3-dehydroquinate dehydratase II: aroQ (QE177_12905).
(4) 3-Dehydroshikimate <=> Shikimate. Shikimate + NADP+ <=> 3-Dehydroshikimate + NADPH + H+ (R02413, EC 1.1.1.25). Catalysed by shikimate dehydrogenase: aroE (QE177_13250).
(5) Shikimate <=> Shikimate 3-phosphate. ATP + Shikimate <=> ADP + Shikimate 3-phosphate (R02412, EC 2.7.1.71). Catalysed by shikimate kinase: aroK (QE177_00195), aroL (QE177_03840).
(6) Shikimate 3-phosphate <=> 5-O-(1-Carboxyvinyl)-3-phosphoshikimate. Phosphoenolpyruvate + Shikimate 3-phosphate <=> Orthophosphate + 5-O-(1-Carboxyvinyl)-3-phosphoshikimate (R03460, EC 2.5.1.19). Catalysed by 3-phosphoshikimate 1-carboxyvinyltransferase: aroA (QE177_05225).
(7) 5-O-(1-Carboxyvinyl)-3-phosphoshikimate <=> Chorismate. 5-O-(1-Carboxyvinyl)-3-phosphoshikimate <=> Chorismate + Orthophosphate (R01714, EC 4.2.3.5). Catalysed by chorismate synthase: aroC (QE177_09480).

Riboflavin biosynthesis, plants and bacteria, GTP => riboflavin/FMN/FAD (module M00125, complete in this genome):
(1) GTP <=> 2,5-Diamino-6-(5-phospho-D-ribosylamino)pyrimidin-4(3H)-one. GTP + 4 H2O <=> Formate + 2,5-Diamino-6-(5-phospho-D-ribosylamino)pyrimidin-4(3H)-one + 2 Orthophosphate (R00425, EC 3.5.4.25). Catalysed by GTP cyclohydrolase II: ribA (QE177_07210).
(2) 2,5-Diamino-6-(5-phospho-D-ribosylamino)pyrimidin-4(3H)-one <=> 5-Amino-6-(5'-phosphoribosylamino)uracil. 2,5-Diamino-6-(5-phospho-D-ribosylamino)pyrimidin-4(3H)-one + H2O <=> 5-Amino-6-(5'-phosphoribosylamino)uracil + Ammonia (R03459, EC 3.5.4.26). Catalysed by diaminohydroxyphosphoribosylaminopyrimidine deaminase / 5-amino-6-(5-phosphoribosylamino)uracil reductase: ribD (QE177_11325).
(3) 5-Amino-6-(5'-phosphoribosylamino)uracil <=> 5-Amino-6-(5'-phospho-D-ribitylamino)uracil. 5-Amino-6-(5'-phospho-D-ribitylamino)uracil + NADP+ <=> 5-Amino-6-(5'-phosphoribosylamino)uracil + NADPH + H+ (R03458, EC 1.1.1.193). Catalysed by diaminohydroxyphosphoribosylaminopyrimidine deaminase / 5-amino-6-(5-phosphoribosylamino)uracil reductase: ribD.
(4) 5-Amino-6-(5'-phospho-D-ribitylamino)uracil <=> 5-Amino-6-(1-D-ribitylamino)uracil. 5-Amino-6-(5'-phospho-D-ribitylamino)uracil + H2O <=> 5-Amino-6-(1-D-ribitylamino)uracil + Orthophosphate (R07280, EC 3.1.3.104). Catalysed by FMN hydrolase / 5-amino-6-(5-phospho-D-ribitylamino)uracil phosphatase: yigB (QE177_01030).
(5) New starting compound: D-Ribulose 5-phosphate <=> L-3,4-Dihydroxybutan-2-one 4-phosphate. D-Ribulose 5-phosphate <=> L-3,4-Dihydroxybutan-2-one 4-phosphate + Formate (R07281, EC 4.1.99.12). Catalysed by 3,4-dihydroxy 2-butanone 4-phosphate synthase: ribB (QE177_02330).
(6) 5-Amino-6-(1-D-ribitylamino)uracil + L-3,4-Dihydroxybutan-2-one 4-phosphate <=> 6,7-Dimethyl-8-(D-ribityl)lumazine. 5-Amino-6-(1-D-ribitylamino)uracil + L-3,4-Dihydroxybutan-2-one 4-phosphate <=> 6,7-Dimethyl-8-(D-ribityl)lumazine + 2 H2O + Orthophosphate (R04457, EC 2.5.1.78). Catalysed by 6,7-dimethyl-8-ribityllumazine synthase: ribE (QE177_11320).
(7) 6,7-Dimethyl-8-(D-ribityl)lumazine <=> Riboflavin. Reaction R00066.
(8) Riboflavin <=> FMN. Reaction R00549.
(9) FMN <=> FAD. Reaction R00161.

Glyoxylate cycle (module M00012, complete in this genome):
(1) Acetyl-CoA + Oxaloacetate <=> Citrate. Citrate + CoA <=> Acetyl-CoA + H2O + Oxaloacetate (R00351, EC 2.3.3.1). Catalysed by citrate synthase: QE177_04790.
(2) Citrate <=> cis-Aconitate. Citrate <=> cis-Aconitate + H2O (R01325, EC 4.2.1.3). Catalysed by aconitate hydratase 2 / 2-methylisocitrate dehydratase: acnB (QE177_10580); aconitate hydratase A / 2-methylisocitrate dehydratase: acnA (QE177_07215).
(3) cis-Aconitate <=> Isocitrate. Isocitrate <=> cis-Aconitate + H2O (R01900, EC 4.2.1.3). Catalysed by aconitate hydratase 2 / 2-methylisocitrate dehydratase: acnB; aconitate hydratase A / 2-methylisocitrate dehydratase: acnA.
(4) Isocitrate <=> Glyoxylate. Isocitrate <=> Succinate + Glyoxylate (R00479, EC 4.1.3.1). Catalysed by isocitrate/methylisocitrate lyase: aceA (QE177_13215).
(5) Acetyl-CoA + Glyoxylate <=> (S)-Malate. (S)-Malate + CoA <=> Acetyl-CoA + H2O + Glyoxylate (R00472, EC 2.3.3.9). Catalysed by malate synthase: aceB (QE177_13220).
(6) (S)-Malate <=> Oxaloacetate. (S)-Malate + NAD+ <=> Oxaloacetate + NADH + H+ (R00342, EC 1.1.1.37). Catalysed by malate dehydrogenase: mdh (QE177_01240).

Menaquinone biosynthesis, chorismate (+ polyprenyl-PP) => menaquinol (module M00116, complete in this genome):
(1) Chorismate <=> Isochorismate (R01717, EC 5.4.4.2). Catalysed by menaquinone-specific isochorismate synthase: menF (QE177_09235).
(2) Isochorismate <=> 2-Succinyl-5-enolpyruvyl-6-hydroxy-3-cyclohexene-1-carboxylate. Isochorismate + 2-Oxoglutarate <=> 2-Succinyl-5-enolpyruvyl-6-hydroxy-3-cyclohexene-1-carboxylate + CO2 (R08165, EC 2.2.1.9). Catalysed by 2-succinyl-5-enolpyruvyl-6-hydroxy-3-cyclohexene-1-carboxylate synthase: menD (QE177_09230).
(3) 2-Succinyl-5-enolpyruvyl-6-hydroxy-3-cyclohexene-1-carboxylate <=> (1R,6R)-6-Hydroxy-2-succinylcyclohexa-2,4-diene-1-carboxylate. Reaction R08166.
(4) (1R,6R)-6-Hydroxy-2-succinylcyclohexa-2,4-diene-1-carboxylate <=> 2-Succinylbenzoate. 2-Succinylbenzoate + H2O <=> (1R,6R)-6-Hydroxy-2-succinylcyclohexa-2,4-diene-1-carboxylate (R04031, EC 4.2.1.113). Catalysed by o-succinylbenzoate synthase: menC (QE177_09215).
(5) 2-Succinylbenzoate <=> 2-Succinylbenzoyl-CoA. ATP + 2-Succinylbenzoate + CoA <=> AMP + Diphosphate + 2-Succinylbenzoyl-CoA (R04030, EC 6.2.1.26). Catalysed by o-succinylbenzoate---CoA ligase: menE (QE177_09210).
(6) 2-Succinylbenzoyl-CoA <=> 1,4-Dihydroxy-2-naphthoyl-CoA. 2-Succinylbenzoyl-CoA <=> 1,4-Dihydroxy-2-naphthoyl-CoA + H2O (R07263, EC 4.1.3.36). Catalysed by naphthoate synthase: menB (QE177_09220).
(7) 1,4-Dihydroxy-2-naphthoyl-CoA <=> 1,4-Dihydroxy-2-naphthoate. 1,4-Dihydroxy-2-naphthoyl-CoA + H2O <=> 1,4-Dihydroxy-2-naphthoate + CoA (R07262, EC 3.1.2.28). Catalysed by 1,4-dihydroxy-2-naphthoyl-CoA hydrolase: QE177_07650.
(8) 1,4-Dihydroxy-2-naphthoate + all-trans-Polyprenyl diphosphate <=> Demethylmenaquinol. Reaction R10757.
(9) Demethylmenaquinol <=> Menaquinol. Reaction R09736.

Threonine biosynthesis, aspartate => homoserine => threonine (module M00018, complete in this genome):
(1) L-Aspartate <=> 4-Phospho-L-aspartate. ATP + L-Aspartate <=> ADP + 4-Phospho-L-aspartate (R00480, EC 2.7.2.4). Catalysed by aspartate kinase: lysC (QE177_13185); bifunctional aspartokinase / homoserine dehydrogenase 1: thrA (QE177_11600).
(2) 4-Phospho-L-aspartate <=> L-Aspartate 4-semialdehyde. L-Aspartate 4-semialdehyde + Orthophosphate + NADP+ <=> 4-Phospho-L-aspartate + NADPH + H+ (R02291, EC 1.2.1.11). Catalysed by aspartate-semialdehyde dehydrogenase: asd (QE177_00025).
(3) L-Aspartate 4-semialdehyde <=> L-Homoserine. L-Homoserine + NAD+ <=> L-Aspartate 4-semialdehyde + NADH + H+ (R01773, EC 1.1.1.3). Catalysed by bifunctional aspartokinase / homoserine dehydrogenase 1: thrA. Alternatively: L-Homoserine + NADP+ <=> L-Aspartate 4-semialdehyde + NADPH + H+ (R01775, EC 1.1.1.3). Catalysed by bifunctional aspartokinase / homoserine dehydrogenase 1: thrA.
(4) L-Homoserine <=> O-Phospho-L-homoserine. ATP + L-Homoserine <=> ADP + O-Phospho-L-homoserine (R01771, EC 2.7.1.39). Catalysed by homoserine kinase: thrB (QE177_11595).
(5) O-Phospho-L-homoserine <=> L-Threonine. O-Phospho-L-homoserine + H2O <=> L-Threonine + Orthophosphate (R01466, EC 4.2.3.1). Catalysed by threonine synthase: thrC (QE177_11590).

Tryptophan biosynthesis, chorismate => tryptophan (module M00023, complete in this genome):
(1) Chorismate <=> Anthranilate. Chorismate + Ammonia <=> Anthranilate + Pyruvate + H2O (R00985, EC 4.1.3.27). Catalysed by anthranilate synthase/phosphoribosyltransferase: trpD (QE177_07275). Alternatively: Chorismate + L-Glutamine <=> Anthranilate + Pyruvate + L-Glutamate (R00986, EC 4.1.3.27). Catalysed by anthranilate synthase/phosphoribosyltransferase: trpD.
(2) Anthranilate <=> N-(5-Phospho-D-ribosyl)anthranilate. N-(5-Phospho-D-ribosyl)anthranilate + Diphosphate <=> Anthranilate + 5-Phospho-alpha-D-ribose 1-diphosphate (R01073, EC 2.4.2.18). Catalysed by anthranilate synthase/phosphoribosyltransferase: trpD.
(3) N-(5-Phospho-D-ribosyl)anthranilate <=> 1-(2-Carboxyphenylamino)-1-deoxy-D-ribulose 5-phosphate. Reaction R03509.
(4) 1-(2-Carboxyphenylamino)-1-deoxy-D-ribulose 5-phosphate <=> Indoleglycerol phosphate. Reaction R03508.
(5) Indoleglycerol phosphate <=> L-Tryptophan. L-Serine + Indoleglycerol phosphate <=> L-Tryptophan + D-Glyceraldehyde 3-phosphate + H2O (R02722, EC 4.2.1.20). Catalysed by tryptophan synthase alpha chain: trpA (QE177_07290).

Leucine biosynthesis, 2-oxoisovalerate => 2-oxoisocaproate (module M00432, complete in this genome):
(1) 3-Methyl-2-oxobutanoic acid + Acetyl-CoA <=> alpha-Isopropylmalate. alpha-Isopropylmalate + CoA <=> Acetyl-CoA + 3-Methyl-2-oxobutanoic acid + H2O (R01213, EC 2.3.3.13). Catalysed by 2-isopropylmalate synthase: leuA (QE177_10755).
(2) alpha-Isopropylmalate <=> (2R,3S)-3-Isopropylmalate. alpha-Isopropylmalate <=> 2-Isopropylmaleate + H2O (R03968, EC 4.2.1.33). Catalysed by 3-isopropylmalate/(R)-2-methylmalate dehydratase large subunit: leuC (QE177_10765); 3-isopropylmalate/(R)-2-methylmalate dehydratase small subunit: leuD (QE177_10770). Then: (2R,3S)-3-Isopropylmalate <=> 2-Isopropylmaleate + H2O (R04001, EC 4.2.1.33). Catalysed by 3-isopropylmalate/(R)-2-methylmalate dehydratase large subunit: leuC; 3-isopropylmalate/(R)-2-methylmalate dehydratase small subunit: leuD.
(3) (2R,3S)-3-Isopropylmalate => 4-Methyl-2-oxopentanoate. (2R,3S)-3-Isopropylmalate + NAD+ <=> (2S)-2-Isopropyl-3-oxosuccinate + NADH + H+ (R04426, EC 1.1.1.85). Catalysed by 3-isopropylmalate dehydrogenase: leuB (QE177_10760). Then: 4-Methyl-2-oxopentanoate + CO2 <=> (2S)-2-Isopropyl-3-oxosuccinate (R01652). Non-enzymatic.

Phenylalanine biosynthesis, chorismate => phenylpyruvate => phenylalanine (module M00024, complete in this genome):
(1) Chorismate <=> Prephenate (R01715, EC 5.4.99.5). Catalysed by chorismate mutase / prephenate dehydratase: pheA (QE177_03955); chorismate mutase / prephenate dehydrogenase: tyrA (QE177_03950).
(2) Prephenate <=> Phenylpyruvate. Prephenate <=> Phenylpyruvate + H2O + CO2 (R01373, EC 4.2.1.51). Catalysed by chorismate mutase / prephenate dehydratase: pheA.
(3) Phenylpyruvate <=> L-Phenylalanine. L-Phenylalanine + 2-Oxoglutarate <=> Phenylpyruvate + L-Glutamate (R00694, EC 2.6.1.57). Catalysed by aromatic-amino-acid transaminase: QE177_11945.

Cysteine biosynthesis, serine => cysteine (module M00021, complete in this genome):
(1) L-Serine <=> O-Acetyl-L-serine. L-Serine + Acetyl-CoA <=> O-Acetyl-L-serine + CoA (R00586, EC 2.3.1.30). Catalysed by serine O-acetyltransferase: cysE (QE177_00445).
(2) O-Acetyl-L-serine + Hydrogen sulfide <=> L-Cysteine. O-Acetyl-L-serine + Hydrogen sulfide <=> L-Cysteine + Acetate (R00897, EC 2.5.1.47). Catalysed by cysteine synthase: cysK (QE177_09655).

dTDP-L-Rha biosynthesis, Glc-1P => dTDP-L-Rha (module M00793, complete in this genome):
(1) D-Glucose 1-phosphate <=> dTDP-glucose. Reaction R02328.
(2) dTDP-glucose <=> dTDP-4-oxo-6-deoxy-D-glucose. dTDP-glucose <=> dTDP-4-oxo-6-deoxy-D-glucose + H2O (R06513, EC 4.2.1.46). Catalysed by dTDP-glucose 4,6-dehydratase: rffG (QE177_00915).
(3) dTDP-4-oxo-6-deoxy-D-glucose <=> dTDP-4-dehydro-beta-L-rhamnose. Reaction R06514.
(4) dTDP-4-dehydro-beta-L-rhamnose <=> dTDP-L-rhamnose. dTDP-L-rhamnose + NADP+ <=> dTDP-4-dehydro-beta-L-rhamnose + NADPH + H+ (R02777, EC 1.1.1.133). Catalysed by dTDP-4-dehydrorhamnose reductase: rfbD (QE177_15430).

Lysine biosynthesis, DAP aminotransferase pathway, aspartate => lysine (module M00527, partly present):
(1) L-Aspartate <=> 4-Phospho-L-aspartate. Reaction R00480 (lysC, thrA), as in step 1 of module M00018.
(2) 4-Phospho-L-aspartate <=> L-Aspartate 4-semialdehyde. Reaction R02291 (asd), as in step 2 of module M00018.
(3) L-Aspartate 4-semialdehyde <=> (2S,4S)-4-Hydroxy-2,3,4,5-tetrahydrodipicolinate. L-Aspartate 4-semialdehyde + Pyruvate <=> (2S,4S)-4-Hydroxy-2,3,4,5-tetrahydrodipicolinate + H2O (R10147, EC 4.3.3.7). Catalysed by 4-hydroxy-tetrahydrodipicolinate synthase: dapA (QE177_07825).
(4) (2S,4S)-4-Hydroxy-2,3,4,5-tetrahydrodipicolinate <=> 2,3,4,5-Tetrahydrodipicolinate. 2,3,4,5-Tetrahydrodipicolinate + NAD+ + H2O <=> (2S,4S)-4-Hydroxy-2,3,4,5-tetrahydrodipicolinate + NADH + H+ (R04198, EC 1.17.1.8). Catalysed by 4-hydroxy-tetrahydrodipicolinate reductase: dapB (QE177_11420). Alternatively: 2,3,4,5-Tetrahydrodipicolinate + NADP+ + H2O <=> (2S,4S)-4-Hydroxy-2,3,4,5-tetrahydrodipicolinate + NADPH + H+ (R04199, EC 1.17.1.8). Catalysed by 4-hydroxy-tetrahydrodipicolinate reductase: dapB.
(5) 2,3,4,5-Tetrahydrodipicolinate <=> LL-2,6-Diaminoheptanedioate. Reaction R07613.
(6) LL-2,6-Diaminoheptanedioate <=> meso-2,6-Diaminoheptanedioate (R02735, EC 5.1.1.7). Catalysed by diaminopimelate epimerase: dapF (QE177_01015).
(7) meso-2,6-Diaminoheptanedioate <=> L-Lysine. meso-2,6-Diaminoheptanedioate <=> L-Lysine + CO2 (R00451, EC 4.1.1.20). Catalysed by diaminopimelate decarboxylase: lysA (QE177_03730).

C5 isoprenoid biosynthesis, non-mevalonate pathway (module M00096, partly present):
(1) D-Glyceraldehyde 3-phosphate + Pyruvate <=> 1-Deoxy-D-xylulose 5-phosphate. Pyruvate + D-Glyceraldehyde 3-phosphate <=> 1-Deoxy-D-xylulose 5-phosphate + CO2 (R05636, EC 2.2.1.7). Catalysed by 1-deoxy-D-xylulose-5-phosphate synthase: dxs (QE177_11300).
(2) 1-Deoxy-D-xylulose 5-phosphate <=> 2-C-Methyl-D-erythritol 4-phosphate. 2-C-Methyl-D-erythritol 4-phosphate + NADP+ <=> 1-Deoxy-D-xylulose 5-phosphate + NADPH + H+ (R05688, EC 1.1.1.267). Catalysed by 1-deoxy-D-xylulose-5-phosphate reductoisomerase: ispC (QE177_02635).
(3) 2-C-Methyl-D-erythritol 4-phosphate <=> 4-(Cytidine 5'-diphospho)-2-C-methyl-D-erythritol. Reaction R05633.
(4) 4-(Cytidine 5'-diphospho)-2-C-methyl-D-erythritol <=> 2-Phospho-4-(cytidine 5'-diphospho)-2-C-methyl-D-erythritol. 4-(Cytidine 5'-diphospho)-2-C-methyl-D-erythritol + ATP <=> 2-Phospho-4-(cytidine 5'-diphospho)-2-C-methyl-D-erythritol + ADP (R05634, EC 2.7.1.148). Catalysed by 4-diphosphocytidyl-2-C-methyl-D-erythritol kinase: ispE (QE177_06535).
(5) 2-Phospho-4-(cytidine 5'-diphospho)-2-C-methyl-D-erythritol <=> 2-C-Methyl-D-erythritol 2,4-cyclodiphosphate. 2-Phospho-4-(cytidine 5'-diphospho)-2-C-methyl-D-erythritol <=> 2-C-Methyl-D-erythritol 2,4-cyclodiphosphate + CMP (R05637, EC 4.6.1.12). Catalysed by 2-C-methyl-D-erythritol 2,4-cyclodiphosphate synthase: ispF (QE177_02805).
(6) 2-C-Methyl-D-erythritol 2,4-cyclodiphosphate <=> 1-Hydroxy-2-methyl-2-butenyl 4-diphosphate. 2-C-Methyl-D-erythritol 2,4-cyclodiphosphate + 2 Reduced ferredoxin <=> 1-Hydroxy-2-methyl-2-butenyl 4-diphosphate + H2O + 2 Oxidized ferredoxin (R08689, EC 1.17.7.1). Catalysed by (E)-4-hydroxy-3-methylbut-2-enyl-diphosphate synthase: ispG (QE177_09715). Alternatively: 1-Hydroxy-2-methyl-2-butenyl 4-diphosphate + H2O + Oxidized flavodoxin <=> 2-C-Methyl-D-erythritol 2,4-cyclodiphosphate + Reduced flavodoxin (R10859, EC 1.17.7.3). Catalysed by (E)-4-hydroxy-3-methylbut-2-enyl-diphosphate synthase: ispG.
(7) 1-Hydroxy-2-methyl-2-butenyl 4-diphosphate <=> Isopentenyl diphosphate. Reaction R05884.
(8) Isopentenyl diphosphate <=> Dimethylallyl diphosphate. Reaction R01123.

C10-C20 isoprenoid biosynthesis, bacteria (module M00364, partly present):
(1) Dimethylallyl diphosphate + Isopentenyl diphosphate <=> Geranyl diphosphate. Dimethylallyl diphosphate + Isopentenyl diphosphate <=> Diphosphate + Geranyl diphosphate (R01658, EC 2.5.1.1). Catalysed by farnesyl diphosphate synthase: ispA (QE177_11295).
(2) Geranyl diphosphate + Isopentenyl diphosphate <=> trans,trans-Farnesyl diphosphate. Geranyl diphosphate + Isopentenyl diphosphate <=> Diphosphate + trans,trans-Farnesyl diphosphate (R02003, EC 2.5.1.10). Catalysed by farnesyl diphosphate synthase: ispA.
(3) trans,trans-Farnesyl diphosphate + Isopentenyl diphosphate <=> Geranylgeranyl diphosphate. Reaction R02061.

Further reactions:
3-Oxo-OPC8-CoA <=> OPC6-CoA. OPC6-CoA + Acetyl-CoA <=> CoA + 3-Oxo-OPC8-CoA (R07891, EC 2.3.1.16). Catalysed by acetyl-CoA acyltransferase: fadI (QE177_09505), fadA (QE177_11800).
3-Oxo-OPC6-CoA <=> OPC4-CoA. OPC4-CoA + Acetyl-CoA <=> CoA + 3-Oxo-OPC6-CoA (R07895, EC 2.3.1.16). Catalysed by acetyl-CoA acyltransferase: fadI, fadA.
3-Oxo-OPC4-CoA <=> (+)-7-Isojasmonic acid CoA. (+)-7-Isojasmonic acid CoA + Acetyl-CoA <=> CoA + 3-Oxo-OPC4-CoA (R07899, EC 2.3.1.16). Catalysed by acetyl-CoA acyltransferase: fadI, fadA.
Acetyl-CoA <=> Acetoacetyl-CoA. 2 Acetyl-CoA <=> CoA + Acetoacetyl-CoA (R00238, EC 2.3.1.16). Catalysed by acetyl-CoA acyltransferase: fadI, fadA.
2-Phosphoglycolate <=> Glycolate. 2-Phosphoglycolate + H2O <=> Glycolate + Orthophosphate (R01334, EC 3.1.3.18). Catalysed by phosphoglycolate phosphatase: QE177_00170.
Glycine <=> L-Serine. 5,10-Methylenetetrahydrofolate + Glycine + H2O <=> Tetrahydrofolate + L-Serine (R00945, EC 2.1.2.1). Catalysed by glycine hydroxymethyltransferase: glyA (QE177_09810).
Glycine <=> Ammonia. Glycine + Tetrahydrofolate + NAD+ <=> 5,10-Methylenetetrahydrofolate + Ammonia + CO2 + NADH + H+ (R01221, EC 1.4.1.27). Catalysed by dihydrolipoyl dehydrogenase: lpdA (QE177_10585); glycine cleavage system T protein (aminomethyltransferase): gcvT (QE177_10490).
Uroporphyrinogen III <=> Precorrin 2. 2 S-Adenosyl-L-methionine + Uroporphyrinogen III <=> 2 S-Adenosyl-L-homocysteine + Precorrin 2 (R03194, EC 2.1.1.107). Catalysed by uroporphyrin-III C-methyltransferase: hemX (QE177_00985).
Validone 7-phosphate <=> Validamine 7-phosphate (R11238). Catalysed by validone 7-phosphate aminotransferase: QE177_03555.
Indoleglycerol phosphate <=> Indole. Indoleglycerol phosphate <=> Indole + D-Glyceraldehyde 3-phosphate (R02340, EC 4.2.1.20). Catalysed by tryptophan synthase alpha chain: trpA.
L-Methionine <=> S-Adenosyl-L-methionine. Orthophosphate + Diphosphate + S-Adenosyl-L-methionine <=> ATP + L-Methionine + H2O (R00177, EC 2.5.1.6). Catalysed by S-adenosylmethionine synthetase: metK (QE177_10795).
